A KEGG organism pathway
Organism: Psychrobacter sp. P11G5 (Prokaryotes > Bacteria > other Gammaproteobacteria > Psychrobacter)
The steps and any description are KEGG's general ones. This genome's genes are matched to them by orthology.

Reaction sequence 1:
(1) Benzene => Phenol. Benzene + Oxygen + NADH + H+ <=> Phenol + NAD+ + H2O (R10042, EC 1.14.13.244). Catalysed by phenol/toluene 2-monooxygenase (NADH) P3/A3: AK825_07405; phenol/toluene 2-monooxygenase (NADH) P1/A1: AK825_07415; phenol/toluene 2-monooxygenase (NADH) P2/A2: AK825_07410; phenol/toluene 2-monooxygenase (NADH) P4/A4: AK825_07400; phenol/toluene 2-monooxygenase (NADH) P5/A5: AK825_07395; phenol/toluene 2-monooxygenase (NADH) P0/A0: AK825_07420.
(2) Phenol => Catechol. Phenol + Oxygen + NADH + H+ <=> Catechol + NAD+ + H2O (R10043, EC 1.14.13.244). Catalysed by phenol/toluene 2-monooxygenase (NADH) P3/A3: AK825_07405; phenol/toluene 2-monooxygenase (NADH) P1/A1: AK825_07415; phenol/toluene 2-monooxygenase (NADH) P2/A2: AK825_07410; phenol/toluene 2-monooxygenase (NADH) P4/A4: AK825_07400; phenol/toluene 2-monooxygenase (NADH) P5/A5: AK825_07395; phenol/toluene 2-monooxygenase (NADH) P0/A0: AK825_07420.

Further reactions:
  2-Chloromaleylacetate => 2-Maleylacetate. 2-Chloromaleylacetate + NADH <=> 2-Maleylacetate + NAD+ + Cl- (R05355, EC 1.3.1.32). Catalysed by maleylacetate reductase: AK825_06860.
  1,3,4,6-Tetrachloro-1,4-cyclohexadiene => 2,4,5-Trichloro-2,5-cyclohexadiene-1-ol. 1,3,4,6-Tetrachloro-1,4-cyclohexadiene + H2O <=> 2,4,5-Trichloro-2,5-cyclohexadiene-1-ol + Hydrochloric acid (R05369, EC 3.8.1.5). Catalysed by haloalkane dehalogenase: AK825_10445.
  2,4,5-Trichloro-2,5-cyclohexadiene-1-ol => 2,5-Dichloro-2,5-cyclohexadiene-1,4-diol. 2,4,5-Trichloro-2,5-cyclohexadiene-1-ol + H2O <=> 2,5-Dichloro-2,5-cyclohexadiene-1,4-diol + Hydrochloric acid (R05370, EC 3.8.1.5). Catalysed by haloalkane dehalogenase: AK825_10445.
  2,5-Dichloro-4-oxohex-2-enedioate => 2-Chloro-3-oxoadipate. 2,5-Dichloro-4-oxohex-2-enedioate + 2 NADH + 2 H+ <=> 2-Chloro-3-oxoadipate + Hydrochloric acid + 2 NAD+ (R06848, EC 1.3.1.32). Catalysed by maleylacetate reductase: AK825_06860.
  Chloroacetic acid => Glycolate. Chloroacetic acid + H2O <=> Glycolate + Hydrochloric acid (R05287, EC 3.8.1.2). Catalysed by 2-haloacid dehalogenase: AK825_10430.
  4-Chlorocatechol => 3-Chloro-cis,cis-muconate. 4-Chlorocatechol + Oxygen <=> 3-Chloro-cis,cis-muconate (R04258, EC 1.13.11.1). Catalysed by catechol 1,2-dioxygenase: AK825_05020.
  3-Chloro-cis,cis-muconate => Protoanemonin. 3-Chloro-cis,cis-muconate <=> Protoanemonin + Hydrochloric acid + CO2 (R05390, EC 5.5.1.1). Catalysed by muconate cycloisomerase: AK825_05030.
  beta-1,2,3,4,5,6-Hexachlorocyclohexane => beta-2,3,4,5,6-Pentachlorocyclohexanol. beta-1,2,3,4,5,6-Hexachlorocyclohexane + H2O <=> beta-2,3,4,5,6-Pentachlorocyclohexanol + Hydrochloric acid (R07669, EC 3.8.1.5). Catalysed by haloalkane dehalogenase: AK825_10445.
  beta-2,3,4,5,6-Pentachlorocyclohexanol => beta-2,3,5,6-Tetrachloro-1,4-cyclohexanediol. beta-2,3,4,5,6-Pentachlorocyclohexanol + H2O <=> beta-2,3,5,6-Tetrachloro-1,4-cyclohexanediol + Hydrochloric acid (R07670, EC 3.8.1.5). Catalysed by haloalkane dehalogenase: AK825_10445.
  Tetrachlorocatechol => Tetrachloro-cis,cis-muconate. Tetrachlorocatechol + Oxygen <=> Tetrachloro-cis,cis-muconate (R09134, EC 1.13.11.1). Catalysed by catechol 1,2-dioxygenase: AK825_05020.
  2,3,5-Trichloromaleylacetate => 2,4-Dichloro-3-oxoadipate. 2,3,5-Trichloromaleylacetate + 2 NADH + 2 H+ <=> 2,4-Dichloro-3-oxoadipate + 2 NAD+ + Hydrochloric acid (R09137, EC 1.3.1.32). Catalysed by maleylacetate reductase: AK825_06860.
  2,3,5-Trichloromaleylacetate => 2,4-Dichloro-3-oxoadipate. 2,3,5-Trichloromaleylacetate + 2 NADPH + 2 H+ <=> 2,4-Dichloro-3-oxoadipate + 2 NADP+ + Hydrochloric acid (R09138, EC 1.3.1.32). Catalysed by maleylacetate reductase: AK825_06860.

The pathway described above: Chlorocyclohexane and chlorobenzene degradation - Psychrobacter sp. P11G5
KEGG pathway psyg00361
Class: Metabolism > Xenobiotics biodegradation and metabolism

Modules complete in this genome:
  Benzene degradation, benzene => catechol (M00548)
